Propanoate metabolism in Enterococcus durans
Subsystem of KBase model GCF_001267865.1, a genome-scale metabolic model of Enterococcus durans. It holds 3 reactions and 3 genes.
The model file names no subsystems; reactions are grouped by the subsystem or pathway that their identifiers have in BiGG, VMH, KEGG or MetaCyc, so a group may be only a fragment of its pathway.

1. propanoyl-CoA:formate C-propanoyltransferase (rxn04794_c0), EC 2.3.1.-, 2.3.1.54
   CoA + 2-Oxobutyrate ⇌ Formate + Propionyl-CoA  (cytosol)
   Genes: LIU_RS06615
   KEGG R06987

2. glycerone-phosphate phosphate-lyase (methylglyoxal-forming) (rxn00748_c0), EC 4.2.3.3
   Glycerone-phosphate → Phosphate + 2-Oxopropanal  (cytosol)
   Genes: LIU_RS12260
   KEGG R01016

3. ATP:propanoate phosphotransferase (rxn00985_c0), EC 2.7.2.1, 2.7.2.15
   ATP + Propionate ⇌ ADP + Propionyl phosphate  (cytosol)
   Genes: LIU_RS03615
   KEGG R01353

Genes: LIU_RS06615, LIU_RS12260, LIU_RS03615